GCF_039832195.1 (pascalaldo/bigg_models_data): Central Metabolism
Organism: an organism or community that the file does not name
6 reactions and 4 genes.
The model file names no subsystems; reactions are grouped by the subsystem or pathway that their identifiers have in BiGG, VMH, KEGG or MetaCyc, so a group may be only a fragment of its pathway.

1. 1,3-propanediol dehydrogenase, EC 1.1.1.202
   3-Hydroxypropanal + H+ + NADH <-> 1,3-Propanediol + NAD+  (cytosol)
   Genes: CLOINNGCF_039832195_01345

2. Isobutyryl-CoA mutase, EC 5.4.99.13
   Butanoyl-CoA <-> Isobutyryl-CoA  (cytosol)

3. Inositol 2-dehydrogenase, EC 1.1.1.18
   Myo-Inositol + NAD+ -> 2-Inosose + H+ + NADH  (cytosol)
   Genes: CLOINNGCF_039832195_04320

4. 3-oxoacid CoA-transferase (Succinyl-CoA: acetoacetate), EC 2.8.3.5
   Acetoacetate + Succinyl-CoA <-> Acetoacetyl-CoA + Succinate  (cytosol)

5. Fumarate reductase / succinate dehydrogenase (irreversible) (periplasmic, membrane potential dissipating)
   2 H+ [periplasm] + Menaquinone 8 [cytosol] + Succinate [cytosol] -> Fumarate [cytosol] + 2 H+ [cytosol] + Menaquinol 8 [cytosol]
   Genes: CLOINNGCF_039832195_19825

6. Pyruvate,phosphate dikinase., EC 2.7.9.1
   ATP + Phosphate + Pyruvate -> AMP + H+ + Phosphoenolpyruvate + Diphosphate  (cytosol)
   Genes: CLOINNGCF_039832195_07000

Genes: CLOINNGCF_039832195_01345, CLOINNGCF_039832195_19825, CLOINNGCF_039832195_04320, CLOINNGCF_039832195_07000